Phosphate and sulfur in Methylovorus glucosetrophus SIP3 4
Subsystem of EMBL GEMs Methylovorus glucosetrophus SIP3 4, a genome-scale metabolic model of Methylovorus glucosetrophus SIP3 4. It holds 6 reactions and 1 gene.
The model file names no subsystems; reactions are grouped by the subsystem or pathway that their identifiers have in BiGG, VMH, KEGG or MetaCyc, so a group may be only a fragment of its pathway.

reaction | equation | compartment | EC | gene rule | PMID
FDMO1: FMN dependent monooxygenase  ethanesulfonate | O2 + Ethanesulfonate + Flavin mononucleotide reduced -> Acetaldehyde + FMN + H+ + H2O + Sulfite | cytosol | - | WP_015830554.1 | -
FDMO_1: FmnRD dependent monooxygenase  methanesulfonate | Methanesulfonate + O2 + Flavin mononucleotide reduced -> Formaldehyde + FMN + H+ + H2O + Sulfite | cytosol | - | WP_015830554.1 | -
FDMO2_1: FMN dependent monooxygenase  butanesulfonate | O2 + Butanesulfonate + Flavin mononucleotide reduced -> Butanal + FMN + H+ + H2O + Sulfite | cytosol | - | WP_015830554.1 | -
FDMO4_1: FMN dependent monooxygenase  taurine | O2 + Taurine + Flavin mononucleotide reduced -> FMN + H+ + H2O + Sulfite + Aminoacetaldehyde | cytosol | - | WP_015830554.1 | -
FDMO5_1: FMN dependent monooxygenase  sulfoacetate | O2 + Flavin mononucleotide reduced + Sulfoacetate -> FMN + Glyoxylate + H+ + H2O + Sulfite | cytosol | - | WP_015830554.1 | -
FDMO6_1: FMN dependent monooxygenase  isethionate | O2 + Flavin mononucleotide reduced + Isethionate -> FMN + Glycolaldehyde + H+ + H2O + Sulfite | cytosol | - | WP_015830554.1 | -